Pathway: RNA polymerase - Pseudomonas sp. Stari2
KEGG pathway psdt03020
Organism: Pseudomonas sp. Stari2 (Prokaryotes > Bacteria > other Gammaproteobacteria > Pseudomonas)
Genes are placed on KEGG's reference pathway by orthology. The organism may not use every step.
Only part of this genome's gene assignments is listed here.
Class: Genetic Information Processing > Transcription

## Genes
rpoA (NH234_26665): DNA-directed RNA polymerase subunit alpha [K03040; EC 2.7.7.6]
rpoB (NH234_26825): DNA-directed RNA polymerase subunit beta [K03043; EC 2.7.7.6]
rpoC (NH234_26820): DNA-directed RNA polymerase subunit beta' [K03046; EC 2.7.7.6]
rpoZ (NH234_00185): DNA-directed RNA polymerase subunit omega [K03060; EC 2.7.7.6]
